De Novo Triacylglycerol Biosynthesis TG(24:0/18:0/16:1(9Z)) (SMP0020137, PW021012)

Organism: Homo sapiens
Category: Metabolite Pathway / Metabolic

Reactions and transport:
1. NADH + Dihydroxyacetone phosphate + Hydrogen Ion => NAD + Glycerol 3-phosphate; enzyme: Glycerol-3-phosphate dehydrogenase [NAD(+)], cytoplasmic (GPD1)
2. Tetracosanoyl-CoA + Glycerol 3-phosphate => Coenzyme A + LPA(24:0/0:0); enzyme: Glycerol-3-phosphate acyltransferase 1, mitochondrial (GPAM)
3. Stearoyl-CoA + LPA(24:0/0:0) => Coenzyme A + PA(24:0/18:0); enzyme: 1-acyl-sn-glycerol-3-phosphate acyltransferase alpha (AGPAT1)
4. Water + PA(24:0/18:0) => DG(24:0/18:0/0:0) + Phosphate; enzyme: Phosphatidate phosphatase LPIN1 (LPIN1)
5. DG(24:0/18:0/0:0) + Palmitoleyl-CoA => Coenzyme A + TG(24:0/18:0/16:1(9Z)); enzyme: Diacylglycerol O-acyltransferase 1 (DGAT1)

Linked pathways:
Glycolysis via Dihydroxyacetone phosphate

Proteins:
Glycerol-3-phosphate acyltransferase 1, mitochondrial (GPAM, Q9HCL2); Glycerol-3-phosphate dehydrogenase [NAD(+)], cytoplasmic (GPD1, P21695); 1-acyl-sn-glycerol-3-phosphate acyltransferase alpha (AGPAT1, Q99943); Diacylglycerol O-acyltransferase 1 (DGAT1, O75907); Phosphatidate phosphatase LPIN1 (LPIN1, Q14693)

Metabolites:
Coenzyme A; DG(24:0/18:0/0:0); Dihydroxyacetone phosphate; Glycerol 3-phosphate; Hydrogen Ion; LPA(24:0/0:0); NAD; NADH; PA(24:0/18:0); Palmitoleyl-CoA; Phosphate; Stearoyl-CoA; TG(24:0/18:0/16:1(9Z)); Tetracosanoyl-CoA; Water

Description:
A triglyceride (TG, triacylglycerol, TAG, or triacylglyceride) is an ester derived from glycerol and three fatty acids. Triglycerides are the main constituents of body fat in humans and other animals, as well as vegetable fat. They are also present in the blood to enable the bidirectional transference of adipose fat and blood glucose from the liver, and are a major component of human skin oils. (Wikipedia) De novo biosynthesis of triglycerides is also known as the phosphatidic acid pathway, and it is mainly associated with the liver and adipose tissue. All membrane-localized enzymes are coloured dark green in the image. First, dihydroxyacetone phosphate (or glycerone phosphate) from glycolysis is used by the cytosolic enzyme glycerol-3-phosphate dehydrogenase [NAD(+)] to synthesize sn-glycerol 3-phosphate. Second, the mitochondrial outer membrane enzyme glycerol-3-phosphate acyltransferase esterifies an acyl-group to the sn-1 position of sn-glycerol 3-phosphate to form 1-acyl-sn-glycerol 3-phosphate (lysophosphatidic acid or LPA). The next three steps are localized to the endoplasmic reticulum membrane. The enzyme 1-acyl-sn-glycerol-3-phosphate acyltransferase converts LPA into phosphatidic acid (1,2-diacyl-sn-glycerol 3-phosphate) by esterifying an acyl-group to the sn-2 position of the glycerol backbone. Next, magnesium-dependent phosphatidate phosphatase catalyzes the conversion of phosphatidic acid into diacylglycerol. Last, the enzyme diacylglycerol O-acyltransferase synthesizes triacylglycerol from diacylglycerol and a fatty acyl-CoA.

References:
PMID 18238778, PMID 21873652, PMID 16214399, PMID 8944226, PMID 24549054, PMID 7772607, PMID 14702039, PMID 17974005